1496.3078.PATRIC.KEGGprot.bhi (csbl/cdifficile_diet_interactions): Lipoic acid metabolism
Organism: an organism or community that the file does not name
3 reactions and 4 genes.
The model file names no subsystems; reactions are grouped by the subsystem or pathway that their identifiers have in BiGG, VMH, KEGG or MetaCyc, so a group may be only a fragment of its pathway.
Identifiers like cdf:CD630_16540 are KEGG genes, often of other species, which seem to stand in for this genome's matching genes.

1. ATP:lipoate adenylyltransferase, EC 2.7.7.63
   (R)-Lipoic acid + ATP → PPi + Lipoyl-AMP  (cytosol)
   Genes: cdf:CD630_16540 or cdf:CD630_00460 or cdf:CD630_07330

2. rxn07585, EC 2.7.7.63
   Lipoyl-AMP + Apoprotein ⇌ Protein N6-(lipoyl)lysine + AMP + 2 H+  (cytosol)
   Genes: cdf:CD630_16540 or cdf:CD630_00460 or cdf:CD630_07330

3. octanoyl-[acp]:protein N6-octanoyltransferase, EC 2.3.1.181
   Apoprotein + Octanoyl-ACP ⇌ Protein N6-(octanoyl)lysine + H+ + ACP  (cytosol)
   Genes: bdo:EL88_08185